One subsystem of Model Exported from COBRA Toolbox (emilpaulitz/PCM), a genome-scale metabolic model of an organism or community that the file does not name: 11 reactions and 4 genes.

1. oxalyl-CoA carboxy-lyase (formyl-CoA-forming)
   Oxalyl-CoA → Formyl-CoA + CO2, carbon dioxide  (chloroplast)
   Note: Evidence and GPR from Uniprot or BRENDA

2. methylmalonyl-CoA epimerase
   (R)-Methylmalonyl-CoA → (S)-Methylmalonyl-CoA  (chloroplast)
   Note: Evidence and GPR from Uniprot or BRENDA

3. L-glutamate:ferredoxin oxidoreductase (transaminating), EC 1.4.7.1
   alpha-Ketoglutarate, 2-Oxoglutarate + Glutamine + 2 H+, proton + 2 Reduced ferredoxin → 2 Glutamate + 2 Oxidized ferredoxin  (chloroplast)
   Genes: ATTsu_0_2G40330

4. L-glutamate:ferredoxin oxidoreductase (transaminating), EC 1.4.7.1
   alpha-Ketoglutarate, 2-Oxoglutarate + Glutamine + 2 H+, proton + 2 Reduced ferredoxin → 2 Glutamate + 2 Oxidized ferredoxin  (chloroplast)
   Genes: ATTsu_0_5G13070

5. L-glutamate:ferredoxin oxidoreductase (transaminating), EC 1.4.7.1
   alpha-Ketoglutarate, 2-Oxoglutarate + Glutamine + 2 H+, proton + 2 Reduced ferredoxin → 2 Glutamate + 2 Oxidized ferredoxin  (chloroplast)
   Genes: ATTsu_0_5G52420

6. acetyl-CoA:oxaloacetate C-acetyltransferase (thioester-hydrolysing), EC 2.3.3.1, 2.3.3.3, 2.3.3.5, 2.3.3.16
   H2O, water + [FA0705] CoA 2:0 [Acetyl coenzyme A] + Oxaloacetate → H+, proton + Citrate + CoA  (chloroplast)

7. citrate hydro-lyase (cis-aconitate-forming), EC 4.2.1.3
   Citrate → H2O, water + cis-Aconitate  (chloroplast)
   Genes: ATTsu_0_2G13550

8. 10-formyltetrahydrofolate amidohydrolase
   H2O, water + 10-Formyltetrahydrofolate → Formate + H+, proton + 5,6,7,8-Tetrahydrofolate  (chloroplast)
   Note: Evidence and GPR from Uniprot or BRENDA

9. citrate hydro-lyase (cis-aconitate-forming) (reversible), EC 4.2.1.3
   H2O, water + cis-Aconitate → Citrate  (chloroplast)
   Genes: ATTsu_0_2G13550

10. isocitrate hydro-lyase (cis-aconitate-forming) (reversible), EC 4.2.1.3
   H2O, water + cis-Aconitate → Isocitrate  (chloroplast)
   Genes: ATTsu_0_2G13550

11. isocitrate hydro-lyase (cis-aconitate-forming), EC 4.2.1.3
   Isocitrate → H2O, water + cis-Aconitate  (chloroplast)
   Genes: ATTsu_0_2G13550

Subsystem: Glyoxylate and dicarboxylate metabolism